SRR9205540.asm1 (Gibbons-Lab/2021_microbiome_course_data): Tyrosine, Tryptophan, and Phenylalanine Metabolism
Organism: an organism or community that the file does not name
18 reactions and 16 genes.
The model file names no subsystems; reactions are grouped by the subsystem or pathway that their identifiers have in BiGG, VMH, KEGG or MetaCyc, so a group may be only a fragment of its pathway.

- D-Erythrose 4-phosphate + H2O + Phosphoenolpyruvate → 2-Dehydro-3-deoxy-D-arabino-heptonate 7-phosphate + Phosphate in the cytosol. 3-deoxy-D-arabino-heptulosonate 7-phosphate synthetase (EC 2.5.1.54), encoded by k141_44_161.
- 2-Dehydro-3-deoxy-D-arabino-heptonate 7-phosphate → 3-Dehydroquinate + Phosphate in the cytosol. 3-dehydroquinate synthase (EC 4.2.3.4), encoded by k141_68_41.
- 3-Dehydroquinate → 3-Dehydroshikimate + H2O in the cytosol. 3-dehydroquinate dehydratase, irreversible (EC 4.2.1.10), encoded by k141_10_56 or k141_44_239 or k141_68_41.
- 3-Dehydroshikimate + H+ + NADPH ⇌ NADP+ + Shikimate in the cytosol. Shikimate dehydrogenase (EC 1.1.1.25, 1.1.1.282), encoded by k141_17_40 or k141_68_41.
- ATP + Shikimate → ADP + H+ + Shikimate 5-phosphate in the cytosol. Shikimate kinase (EC 2.7.1.71), encoded by k141_32_174 or k141_68_41.
- Phosphoenolpyruvate + Shikimate 5-phosphate ⇌ 5-O-(1-Carboxyvinyl)-3-phosphoshikimate + Phosphate in the cytosol. 3-phosphoshikimate 1-carboxyvinyltransferase (EC 2.5.1.19), encoded by k141_10_18 or k141_68_41.
- 5-O-(1-Carboxyvinyl)-3-phosphoshikimate → Chorismate + Phosphate in the cytosol. Chorismate synthase (EC 4.2.3.5), encoded by k141_10_17.
- Chorismate → Prephenate in the cytosol. Chorismate mutase (EC 5.4.99.5), encoded by k141_44_161 or k141_44_162.
- NAD+ + Prephenate → 3-(4-Hydroxyphenyl)pyruvate + CO2 + NADH in the cytosol. Prephenate dehydrogenase (EC 1.3.1.12), encoded by k141_10_18 or k141_22_19.
- 2-Oxoglutarate + L-Tyrosine ⇌ 3-(4-Hydroxyphenyl)pyruvate + L-Glutamate in the cytosol. Tyrosine transaminase (EC 2.6.1.1, 2.6.1.5, 2.6.1.57, 2.6.1.9), encoded by k141_19_157 or k141_32_30 or k141_49_24 or k141_49_40.
- 2-Oxoglutarate + L-Phenylalanine ⇌ L-Glutamate + Phenylpyruvate in the cytosol. Phenylalanine transaminase (EC 2.6.1.1, 2.6.1.5, 2.6.1.57, 2.6.1.9), encoded by k141_19_157 or k141_32_30 or k141_49_24 or k141_49_40.
- H+ + Prephenate → CO2 + H2O + Phenylpyruvate in the cytosol. Prephenate dehydratase (EC 4.2.1.51, 4.2.1.91), encoded by k141_44_162.
- Anthranilate + 5-Phospho-alpha-D-ribose 1-diphosphate → Diphosphate + N-(5-Phospho-D-ribosyl)anthranilate in the cytosol. Anthranilate phosphoribosyltransferase (EC 2.4.2.18), no gene assigned.
- N-(5-Phospho-D-ribosyl)anthranilate → 1-(2-Carboxyphenylamino)-1-deoxy-D-ribulose 5-phosphate in the cytosol. Phosphoribosylanthranilate isomerase (irreversible) (EC 5.3.1.24), no gene assigned.
- 1-(2-Carboxyphenylamino)-1-deoxy-D-ribulose 5-phosphate + H+ → C'-(3-Indolyl)-glycerol 3-phosphate + CO2 + H2O in the cytosol. Indole-3-glycerol-phosphate synthase (EC 4.1.1.48), no gene assigned.
- C'-(3-Indolyl)-glycerol 3-phosphate + L-Serine → Glyceraldehyde 3-phosphate + H2O + L-Tryptophan in the cytosol. Tryptophan synthase (indoleglycerol phosphate) (EC 4.2.1.20), no gene assigned.
- H2O + L-Tryptophan ⇌ Indole + Ammonium + Pyruvate in the cytosol. Tryptophanase (L-tryptophan) (EC 4.1.99.1), encoded by k141_44_354.
- Indole + L-Serine → H2O + L-Tryptophan in the cytosol. Tryptophan synthase (indole) (EC 4.2.1.122, 4.2.1.20), encoded by k141_17_68.